A KEGG organism pathway
Organism: Pseudoduganella albidiflava (Prokaryotes > Bacteria > Betaproteobacteria > Pseudoduganella)
Genes are placed on KEGG's reference pathway by orthology. The organism may not use every step.
Only part of this genome's gene assignments is listed here. (part 6 of 6)

[Further reactions]
  L-Glutamate 5-semialdehyde <=> L-Glutamate. L-Glutamate 5-semialdehyde + NAD+ + H2O <=> L-Glutamate + NADH + H+ (R00245, EC 1.2.1.88). Catalysed by RHH-type transcriptional regulator, proline utilization regulon repressor / proline dehydrogenase / delta 1-pyrroline-5-carboxylate dehydrogenase: putA.
  Parapyruvate <=> Pyruvate. Parapyruvate <=> 2 Pyruvate (R00008, EC 4.1.3.17). Catalysed by 4-hydroxy-4-methyl-2-oxoglutarate aldolase: ligK (EYF70_25835).
  UDP-L-arabinose <=> UDP-L-arabinofuranose (R09009, EC 5.4.99.9). Catalysed by UDP-galactopyranose mutase: glf.
  Lactose <=> alpha-D-Glucose + D-Galactose. Lactose + H2O <=> alpha-D-Glucose + D-Galactose (R01678, EC 3.2.1.23). Catalysed by beta-galactosidase: EYF70_14775, EYF70_15105, EYF70_16220.
  Raffinose <=> Sucrose. Raffinose + H2O <=> D-Galactose + Sucrose (R01103, EC 3.2.1.22). Catalysed by alpha-galactosidase: EYF70_13260.
  Raffinose <=> Melibiose. Raffinose + H2O <=> Melibiose + D-Fructose (R02410, EC 3.2.1.26). Catalysed by beta-fructofuranosidase: EYF70_07800.
  Melibiose <=> D-Glucose. Melibiose + H2O <=> D-Galactose + D-Glucose (R01101, EC 3.2.1.22). Catalysed by alpha-galactosidase: EYF70_13260.
  Stachyose <=> D-Gal alpha 1->6D-Gal alpha 1->6D-Glucose. Stachyose + H2O <=> D-Gal alpha 1->6D-Gal alpha 1->6D-Glucose + D-Fructose (R03635, EC 3.2.1.26). Catalysed by beta-fructofuranosidase: EYF70_07800.
  D-Gal alpha 1->6D-Gal alpha 1->6D-Glucose <=> D-Galactose. D-Gal alpha 1->6D-Gal alpha 1->6D-Glucose + H2O <=> D-Galactose + Melibiose (R05549, EC 3.2.1.22). Catalysed by alpha-galactosidase: EYF70_13260.
  Raffinose <=> Stachyose. Stachyose + H2O <=> Raffinose + D-Galactose (R03634, EC 3.2.1.22). Catalysed by alpha-galactosidase: EYF70_13260.
  sn-Glycerol 3-phosphate <=> Glycerol. ATP + Glycerol <=> ADP + sn-Glycerol 3-phosphate (R00847, EC 2.7.1.30). Catalysed by glycerol kinase: glpK (EYF70_23760).
  sn-Glycerol 3-phosphate <=> 1-Acyl-sn-glycerol 3-phosphate. Acyl phosphate + sn-Glycerol 3-phosphate <=> 1-Acyl-sn-glycerol 3-phosphate + Orthophosphate (R12241, EC 2.3.1.275). Catalysed by acyl phosphate:glycerol-3-phosphate acyltransferase: plsY (EYF70_02700).
  1-Organyl-2-lyso-sn-glycero-3-phosphocholine <=> 1-Radyl-2-acyl-sn-glycero-3-phosphocholine. 1-Radyl-2-acyl-sn-glycero-3-phosphocholine + H2O <=> 1-Organyl-2-lyso-sn-glycero-3-phosphocholine + Carboxylate (R07387, EC 3.1.1.4). Catalysed by phospholipase A1/A2: EYF70_13145.
  N-Acetyl-D-glucosamine 6-phosphate <=> D-Glucosamine 6-phosphate. N-Acetyl-D-glucosamine 6-phosphate + H2O <=> D-Glucosamine 6-phosphate + Acetate (R02059, EC 3.5.1.25). Catalysed by N-acetylglucosamine-6-phosphate deacetylase: nagA (EYF70_21650).
  Phytic acid <=> D-myo-Inositol 1,2,4,5,6-pentakisphosphate. Phytic acid + H2O <=> D-myo-Inositol 1,2,4,5,6-pentakisphosphate + Orthophosphate (R03371, EC 3.1.3.8). Catalysed by 3-phytase: EYF70_12335.
  Lactosylceramide <=> Globotriaosylceramide. H2O + Globotriaosylceramide <=> D-Galactose + Lactosylceramide (R05961, EC 3.2.1.22). Catalysed by alpha-galactosidase: EYF70_13260.
  Globotriaosylceramide <=> Globoside. H2O + Globoside <=> N-Acetyl-D-galactosamine + Globotriaosylceramide (R05963, EC 3.2.1.52). Catalysed by hexosaminidase: EYF70_16720, EYF70_16835.
  GM3 <=> GM2. GM2 + H2O <=> GM3 + N-Acetyl-D-galactosamine (R06004, EC 3.2.1.52). Catalysed by hexosaminidase: EYF70_16720, EYF70_16835.
  Pectate <=> 4-(4-Deoxy-alpha-D-gluc-4-enuronosyl)-D-galacturonate. Pectate <=> 4-(4-Deoxy-alpha-D-gluc-4-enuronosyl)-D-galacturonate + Pectate (R02361, EC 4.2.2.2). Catalysed by pectate lyase: EYF70_00350, EYF70_16920.
  Ethanolamine <=> Acetaldehyde. Ethanolamine <=> Acetaldehyde + Ammonia (R00749, EC 4.3.1.7). Catalysed by ethanolamine ammonia-lyase small subunit: EYF70_17080.
  CDP-diacylglycerol <=> Phosphatidylglycerophosphate. CDP-diacylglycerol + sn-Glycerol 3-phosphate <=> CMP + Phosphatidylglycerophosphate (R01801, EC 2.7.8.5). Catalysed by CDP-diacylglycerol---glycerol-3-phosphate 3-phosphatidyltransferase: pgsA (EYF70_07755).
  Cardiolipin <=> Phosphatidylglycerol. 2 Phosphatidylglycerol <=> Cardiolipin + Glycerol (R07390, EC 2.7.8.-). Catalysed by cardiolipin synthase A/B: cls (EYF70_19750), clsB (EYF70_26150).
  D-Glucose 6-phosphate <=> D-Glucose. ATP + D-Glucose <=> ADP + D-Glucose 6-phosphate (R00299, EC 2.7.1.2). Catalysed by glucokinase: EYF70_03700, EYF70_22830.
  Lactosylceramide <=> Glucosylceramide. Lactosylceramide + H2O <=> Glucosylceramide + D-Galactose (R03355, EC 3.2.1.23). Catalysed by beta-galactosidase: EYF70_14775, EYF70_15105, EYF70_16220.
  Lactosylceramide sulfate <=> Gangliotriaosylceramide-II3 sulfate. Gangliotriaosylceramide-II3 sulfate + H2O <=> Lactosylceramide sulfate + N-Acetyl-D-galactosamine (R12963, EC 3.2.1.52). Catalysed by hexosaminidase: EYF70_16720, EYF70_16835.
  Glutathione <=> Cys-Gly. Glutathione + H2O <=> Cys-Gly + L-Glutamate (R00494, EC 3.4.19.13). Catalysed by gamma-glutamyltranspeptidase / glutathione hydrolase: ggt (EYF70_20980), ggt (EYF70_23830).
  Cys-Gly <=> Glycine + L-Cysteine. Cys-Gly + H2O <=> L-Cysteine + Glycine (R00899, EC 3.4.11.2). Catalysed by aminopeptidase N: pepN (EYF70_25500).
  Glutathione <=> (5-L-Glutamyl)-L-amino acid. Glutathione + L-Amino acid <=> Cys-Gly + (5-L-Glutamyl)-L-amino acid (R01262, EC 2.3.2.2). Catalysed by gamma-glutamyltranspeptidase / glutathione hydrolase: ggt.
  Glutathione <=> R-S-Glutathione. RX + Glutathione <=> Halide + R-S-Glutathione (R03522, EC 2.5.1.18). Catalysed by glutathione S-transferase: EYF70_00175, EYF70_00230, EYF70_03720, EYF70_03845, EYF70_05495, EYF70_08260, EYF70_27190, EYF70_28860, EYF70_29440, EYF70_29580.
  R-S-Glutathione <=> R-S-Cysteinylglycine. R-S-Glutathione + H2O <=> R-S-Cysteinylglycine + L-Glutamate (R03916, EC 2.3.2.2). Catalysed by gamma-glutamyltranspeptidase / glutathione hydrolase: ggt.
  R-S-Cysteinylglycine <=> S-Substituted L-cysteine. R-S-Cysteinylglycine + H2O <=> S-Substituted L-cysteine + Glycine (R04951, EC 3.4.11.2). Catalysed by aminopeptidase N: pepN.
  Glutathione disulfide <=> Glutathione. Hydrogen peroxide + 2 Glutathione <=> Glutathione disulfide + 2 H2O (R00274, EC 1.11.1.9). Catalysed by glutathione peroxidase: EYF70_28430.
  L-Fuculose 1-phosphate <=> Glycerone phosphate. L-Fuculose 1-phosphate <=> Glycerone phosphate + (S)-Lactaldehyde (R02262, EC 4.1.2.17). Catalysed by L-fuculose-phosphate aldolase: EYF70_17265.
  Peptide <=> L-Proline. Peptide + H2O <=> L-Proline + Peptide (R00135, EC 3.4.11.5). Catalysed by proline iminopeptidase: pip (EYF70_28100).
  4-Carboxy-4-hydroxy-2-oxoadipate <=> Oxaloacetate. 4-Carboxy-4-hydroxy-2-oxoadipate <=> Oxaloacetate + Pyruvate (R00350, EC 4.1.3.17). Catalysed by 4-hydroxy-4-methyl-2-oxoglutarate aldolase: ligK.
  4-Hydroxy-2-oxoglutarate <=> Glyoxylate. 4-Hydroxy-2-oxoglutarate <=> Pyruvate + Glyoxylate (R00470, EC 4.1.3.42). Catalysed by 2-dehydro-3-deoxyphosphogluconate aldolase / (4S)-4-hydroxy-2-oxoglutarate aldolase: eda.
  L-Asparagine <=> L-Aspartate. L-Asparagine + H2O <=> L-Aspartate + Ammonia (R00485, EC 3.5.1.1). Catalysed by L-asparaginase: EYF70_30190; L-asparaginase / beta-aspartyl-peptidase: EYF70_12365.
  L-Asparagine <=> L-Aspartate. ATP + L-Aspartate + L-Glutamine + H2O <=> AMP + Diphosphate + L-Asparagine + L-Glutamate (R00578, EC 6.3.5.4). Catalysed by asparagine synthase (glutamine-hydrolysing): EYF70_27765, EYF70_27890.
  ITP <=> IMP. ITP + H2O <=> IMP + Diphosphate (R00720, EC 3.6.1.66). Catalysed by XTP/dITP diphosphohydrolase: rdgB.
  ITP <=> IDP. ATP + IDP <=> ADP + ITP (R00722, EC 2.7.4.6). Catalysed by nucleoside-diphosphate kinase: EYF70_06090.
  ADP-ribose <=> D-Ribose 5-phosphate. ADP-ribose + H2O <=> AMP + D-Ribose 5-phosphate (R01054, EC 3.6.1.13, 3.6.1.-). Catalysed by ADP-ribose diphosphatase: EYF70_06720.
  Acyl-[acyl-carrier protein] <=> trans-2,3-Dehydroacyl-[acyl-carrier protein]. Acyl-[acyl-carrier protein] + NADP+ <=> trans-2,3-Dehydroacyl-[acyl-carrier protein] + NADPH + H+ (R01404, EC 1.3.1.10). Catalysed by enoyl-[acyl-carrier protein] reductase I: fabI.
  5-Methylcytosine <=> Thymine. 5-Methylcytosine + H2O <=> Thymine + Ammonia (R01411, EC 3.5.4.1). Catalysed by cytosine/creatinine deaminase: EYF70_03615.
  D-Xylonolactone <=> D-Xylonate. D-Xylonolactone + H2O <=> D-Xylonate (R02427, EC 3.1.1.110). Catalysed by xylono-1,5-lactonase: EYF70_20030.
  Cob(I)alamin <=> Cobamide coenzyme. ATP + Cob(I)alamin <=> Triphosphate + Cobamide coenzyme (R01492, EC 2.5.1.17). Catalysed by cob(I)alamin adenosyltransferase: cobO.
  Deoxycytidine <=> dCMP. dCMP + H2O <=> Deoxycytidine + Orthophosphate (R01664, EC 3.1.3.5, 3.1.3.89). Catalysed by 5'-nucleotidase: EYF70_23510; 5'/3'-nucleotidase: surE; 5'-nucleotidase: EYF70_09300.
  (R)-S-Lactoylglutathione <=> (R)-Lactate. (R)-S-Lactoylglutathione + H2O <=> Glutathione + (R)-Lactate (R01736, EC 3.1.2.6). Catalysed by hydroxyacylglutathione hydrolase: gloB (EYF70_13605).
  N-Methylhistamine <=> Methylimidazole acetaldehyde. N-Methylhistamine + H2O + Oxygen <=> Methylimidazole acetaldehyde + Ammonia + Hydrogen peroxide (R04674, EC 1.4.3.4). Catalysed by monoamine oxidase: EYF70_25565.
  Arachidonate <=> Phosphatidylcholine. Phosphatidylcholine + H2O <=> 1-Acyl-sn-glycero-3-phosphocholine + Arachidonate (R01317, EC 3.1.1.4). Catalysed by phospholipase A1/A2: EYF70_13145.
  Nicotinamide-beta-riboside <=> Nicotinamide. Nicotinamide-beta-riboside + Orthophosphate <=> Nicotinamide + alpha-D-Ribose 1-phosphate (R02294, EC 2.4.2.1). Catalysed by purine-nucleoside phosphorylase: xapA.
  Nicotinamide-beta-riboside <=> Nicotinamide D-ribonucleotide. Nicotinamide D-ribonucleotide + H2O <=> Nicotinamide-beta-riboside + Orthophosphate (R02323, EC 3.1.3.5). Catalysed by 5'-nucleotidase: EYF70_23510; 5'/3'-nucleotidase: surE.
  Nicotinamide D-ribonucleotide <=> NAD+. NAD+ + H2O <=> AMP + Nicotinamide D-ribonucleotide (R00103, EC 3.6.1.22). Catalysed by NAD+ diphosphatase: EYF70_30375.
  Nicotinamide D-ribonucleotide <=> NAD+. ATP + Nicotinamide D-ribonucleotide <=> Diphosphate + NAD+ (R00137, EC 2.7.7.18). Catalysed by nicotinate-nucleotide adenylyltransferase: nadD.
  L-Rhamnose <=> L-Rhamnulose (R02437, EC 5.3.1.14). Catalysed by L-rhamnose isomerase / sugar isomerase: rhaI (EYF70_22730).
  Deoxycytidine <=> Deoxyuridine. Deoxycytidine + H2O <=> Deoxyuridine + Ammonia (R02485, EC 3.5.4.5). Catalysed by cytidine deaminase: EYF70_23415.
  Deoxyuridine <=> dUMP. ATP + Deoxyuridine <=> ADP + dUMP (R02099, EC 2.7.1.21). Catalysed by thymidine kinase: EYF70_14610.
  Deoxyuridine <=> dUMP. dUMP + H2O <=> Deoxyuridine + Orthophosphate (R02102, EC 3.1.3.5, 3.1.3.89). Catalysed by 5'-nucleotidase: EYF70_23510; 5'/3'-nucleotidase: surE; 5'-nucleotidase: EYF70_09300.
  Deoxyuridine <=> Uracil. Deoxyuridine + Orthophosphate <=> Uracil + 2-Deoxy-D-ribose 1-phosphate (R02484, EC 2.4.2.4, 2.4.2.1). Catalysed by thymidine phosphorylase: deoA; purine-nucleoside phosphorylase: xapA.
  (R)-Lactaldehyde <=> Methylglyoxal. (R)-Lactaldehyde + NAD+ <=> Methylglyoxal + NADH + H+ (R02527, EC 1.1.1.79). Catalysed by glyoxylate/hydroxypyruvate reductase: EYF70_29460.
  (R)-S-Lactoylglutathione <=> Methylglyoxal. (R)-S-Lactoylglutathione <=> Glutathione + Methylglyoxal (R02530, EC 4.4.1.5). Catalysed by lactoylglutathione lyase: gloA (EYF70_00715).
  2-Deoxy-D-ribose 5-phosphate <=> D-Glyceraldehyde 3-phosphate. 2-Deoxy-D-ribose 5-phosphate <=> D-Glyceraldehyde 3-phosphate + Acetaldehyde (R01066, EC 4.1.2.4). Catalysed by deoxyribose-phosphate aldolase: deoC (EYF70_23430).
  (3R)-3-Hydroxyacyl-[acyl-carrier protein] <=> trans-2,3-Dehydroacyl-[acyl-carrier protein]. (3R)-3-Hydroxyacyl-[acyl-carrier protein] <=> trans-2,3-Dehydroacyl-[acyl-carrier protein] + H2O (R10208, EC 4.2.1.59). Catalysed by 3-hydroxyacyl-[acyl-carrier-protein] dehydratase: fabZ.
  UDP-N-acetylmuramoyl-L-alanine <=> UDP-N-acetylmuramoyl-L-alanyl-D-glutamate. ATP + UDP-N-acetylmuramoyl-L-alanine + D-Glutamate <=> ADP + Orthophosphate + UDP-N-acetylmuramoyl-L-alanyl-D-glutamate (R02783, EC 6.3.2.9). Catalysed by UDP-N-acetylmuramoylalanine--D-glutamate ligase: EYF70_23715.
  UDP-N-acetylmuramoyl-L-alanyl-gamma-D-glutamyl-L-lysine <=> UDPMurNAc(oyl-L-Ala-D-gamma-Glu-L-Lys-D-Ala-D-Ala). ATP + UDP-N-acetylmuramoyl-L-alanyl-gamma-D-glutamyl-L-lysine + D-Alanyl-D-alanine <=> ADP + Orthophosphate + UDPMurNAc(oyl-L-Ala-D-gamma-Glu-L-Lys-D-Ala-D-Ala) (R04573, EC 6.3.2.10). Catalysed by UDP-N-acetylmuramoyl-tripeptide--D-alanyl-D-alanine ligase: murF.
  MurAc(oyl-L-Ala-D-gamma-Glu-L-Lys-D-Ala-D-Ala)-diphospho-undecaprenol <=> Undecaprenyl-diphospho-N-acetylmuramoyl-(N-acetylglucosamine)-L-alanyl-gamma-D-glutamyl-L-lysyl-D-alanyl-D-alanine. MurAc(oyl-L-Ala-D-gamma-Glu-L-Lys-D-Ala-D-Ala)-diphospho-undecaprenol + UDP-N-acetyl-alpha-D-glucosamine <=> Undecaprenyl-diphospho-N-acetylmuramoyl-(N-acetylglucosamine)-L-alanyl-gamma-D-glutamyl-L-lysyl-D-alanyl-D-alanine + UDP (R05662, EC 2.4.1.227). Catalysed by UDP-N-acetylglucosamine--N-acetylmuramyl-(pentapeptide) pyrophosphoryl-undecaprenol N-acetylglucosamine transferase: murG.
  XTP <=> Xanthosine 5'-phosphate. XTP + H2O <=> Xanthosine 5'-phosphate + Diphosphate (R02720, EC 3.6.1.66). Catalysed by XTP/dITP diphosphohydrolase: rdgB.
  5-Hydroxyindoleacetaldehyde <=> Serotonin. Serotonin + H2O + Oxygen <=> 5-Hydroxyindoleacetaldehyde + Ammonia + Hydrogen peroxide (R02908, EC 1.4.3.4). Catalysed by monoamine oxidase: EYF70_25565.
  Leukotriene B4 <=> Leukotriene A4. Leukotriene A4 + H2O <=> Leukotriene B4 (R03057, EC 3.3.2.6). Catalysed by leukotriene-A4 hydrolase: EYF70_26960.
  3-Hydroxyphenylacetate <=> 3,4-Dihydroxyphenylacetate. 3-Hydroxyphenylacetate + Oxygen + NADH + H+ <=> 3,4-Dihydroxyphenylacetate + NAD+ + H2O (R03299, EC 1.14.14.9). Catalysed by flavin reductase (NADH): EYF70_08035.
  2-Carboxy-2,5-dihydro-5-oxofuran-2-acetate <=> 3-Carboxy-cis,cis-muconate (R03307, EC 5.5.1.2). Catalysed by 3-carboxy-cis,cis-muconate cycloisomerase: pcaB (EYF70_16015).
  3-Carboxy-cis,cis-muconate <=> 3,4-Dihydroxybenzoate. 3,4-Dihydroxybenzoate + Oxygen <=> 3-Carboxy-cis,cis-muconate (R01631, EC 1.13.11.3). Catalysed by protocatechuate 3,4-dioxygenase, beta subunit: pcaH (EYF70_16005).
  2-Carboxy-2,5-dihydro-5-oxofuran-2-acetate <=> 2-Oxo-2,3-dihydrofuran-5-acetate. 2-Carboxy-2,5-dihydro-5-oxofuran-2-acetate <=> 2-Oxo-2,3-dihydrofuran-5-acetate + CO2 (R03470, EC 4.1.1.44). Catalysed by 4-carboxymuconolactone decarboxylase: EYF70_01660, EYF70_16510, EYF70_18585.
  2',3'-Cyclic AMP <=> 3'-AMP. 2',3'-Cyclic AMP + H2O <=> 3'-AMP (R03537, EC 3.1.4.16). Catalysed by 2',3'-cyclic-nucleotide 2'-phosphodiesterase / 3'-nucleotidase: EYF70_04980.
  3'-AMP <=> Adenosine. 3'-AMP + H2O <=> Adenosine + Orthophosphate (R01562, EC 3.1.3.6). Catalysed by 2',3'-cyclic-nucleotide 2'-phosphodiesterase / 3'-nucleotidase: EYF70_04980; 5'/3'-nucleotidase: surE.
  2',3'-Cyclic UMP <=> 3'-UMP. 2',3'-Cyclic UMP + H2O <=> 3'-UMP (R03538, EC 3.1.4.16). Catalysed by 2',3'-cyclic-nucleotide 2'-phosphodiesterase / 3'-nucleotidase: EYF70_04980.
  3'-UMP <=> Uridine. 3'-UMP + H2O <=> Uridine + Orthophosphate (R01877, EC 3.1.3.6). Catalysed by 2',3'-cyclic-nucleotide 2'-phosphodiesterase / 3'-nucleotidase: EYF70_04980; 5'/3'-nucleotidase: surE.
  Cyanate <=> Carbamate. Cyanate + H+ + HCO3- <=> CO2 + Carbamate (R03546, EC 4.2.1.104). Catalysed by cyanate lyase: cynS (EYF70_18210).
  Carbamate <=> Carbamoyl phosphate. ATP + Carbamate <=> ADP + Carbamoyl phosphate (R01395, EC 6.3.5.5). Catalysed by carbamoyl-phosphate synthase large subunit: carB; carbamoyl-phosphate synthase small subunit: carA.
  Hydrogen selenide <=> Selenophosphoric acid. ATP + Hydrogen selenide + H2O <=> AMP + Selenophosphoric acid + Orthophosphate (R03595, EC 2.7.9.3). Catalysed by selenide, water dikinase: selD (EYF70_17965).
  Selenophosphoric acid <=> L-Selenocysteinyl-tRNA(Sec). L-Seryl-tRNA(Sec) + Selenophosphoric acid <=> L-Selenocysteinyl-tRNA(Sec) + Orthophosphate (R08219, EC 2.9.1.1). Catalysed by L-seryl-tRNA(Ser) seleniumtransferase: EYF70_15245.
  Linoleate <=> Phosphatidylcholine. Phosphatidylcholine + H2O <=> 1-Acyl-sn-glycero-3-phosphocholine + Linoleate (R07064, EC 3.1.1.4). Catalysed by phospholipase A1/A2: EYF70_13145.
  Glutaminyl-tRNA <=> L-Glutamine. ATP + L-Glutamine + tRNA(Gln) <=> AMP + Diphosphate + Glutaminyl-tRNA (R03652, EC 6.1.1.18). Catalysed by glutaminyl-tRNA synthetase: EYF70_21850.
  Aminoacetone <=> Methylglyoxal. Aminoacetone + H2O + Oxygen <=> Methylglyoxal + Ammonia + Hydrogen peroxide (R02529, EC 1.4.3.4). Catalysed by monoamine oxidase: EYF70_25565.
  Phylloquinone <=> Phylloquinol. Phylloquinone + NADH + H+ <=> Phylloquinol + NAD+ (R03816, EC 1.6.5.2). Catalysed by NAD(P)H dehydrogenase (quinone): wrbA.
  Glutaminyl-tRNA <=> L-Glutamyl-tRNA(Gln). Glutaminyl-tRNA + L-Glutamate + Orthophosphate + ADP <=> L-Glutamyl-tRNA(Gln) + L-Glutamine + ATP + H2O (R03905, EC 6.3.5.7). Catalysed by aspartyl-tRNA(Asn)/glutamyl-tRNA(Gln) amidotransferase subunit A: gatA (EYF70_24715); aspartyl-tRNA(Asn)/glutamyl-tRNA(Gln) amidotransferase subunit B: gatB (EYF70_24720); aspartyl-tRNA(Asn)/glutamyl-tRNA(Gln) amidotransferase subunit C: gatC (EYF70_24710).
  2',3'-Cyclic CMP <=> 3'-CMP. 2',3'-Cyclic CMP + H2O <=> 3'-CMP (R03929, EC 3.1.4.16). Catalysed by 2',3'-cyclic-nucleotide 2'-phosphodiesterase / 3'-nucleotidase: EYF70_04980.
  3'-CMP <=> Cytidine. 3'-CMP + H2O <=> Cytidine + Orthophosphate (R02370, EC 3.1.3.6). Catalysed by 2',3'-cyclic-nucleotide 2'-phosphodiesterase / 3'-nucleotidase: EYF70_04980; 5'/3'-nucleotidase: surE.
  2-Aminoethylphosphonate <=> Phosphonoacetaldehyde. 2-Aminoethylphosphonate + Pyruvate <=> Phosphonoacetaldehyde + L-Alanine (R04152, EC 2.6.1.37). Catalysed by 2-aminoethylphosphonate-pyruvate transaminase: EYF70_22160.
  Globoside <=> alpha-D-Galactosyl-(1->4)-beta-D-galactosyl-(1->4)-beta-D-glucosyl-(1<->1)-ceramide. alpha-D-Galactosyl-(1->4)-beta-D-galactosyl-(1->4)-beta-D-glucosyl-(1<->1)-ceramide + N-Acetyl-D-galactosamine <=> Globoside + H2O (R04184, EC 3.2.1.52). Catalysed by hexosaminidase: EYF70_16720, EYF70_16835.
  alpha-D-Galactosyl-(1->4)-beta-D-galactosyl-(1->4)-beta-D-glucosyl-(1<->1)-ceramide <=> Lactosylceramide. alpha-D-Galactosyl-(1->4)-beta-D-galactosyl-(1->4)-beta-D-glucosyl-(1<->1)-ceramide + H2O <=> D-Galactose + Lactosylceramide (R03618, EC 3.2.1.22). Catalysed by alpha-galactosidase: EYF70_13260.
  4-Carboxy-4-hydroxy-2-oxoadipate <=> (1E)-4-Oxobut-1-ene-1,2,4-tricarboxylate. 4-Carboxy-4-hydroxy-2-oxoadipate <=> (1E)-4-Oxobut-1-ene-1,2,4-tricarboxylate + H2O (R04478, EC 4.2.1.83). Catalysed by 4-oxalmesaconate hydratase: EYF70_25840.
  N-Acetyl-D-galactosaminyl-(N-acetylneuraminyl)-D-galactosyl-D-glucosylceramide <=> GM3. N-Acetyl-D-galactosaminyl-(N-acetylneuraminyl)-D-galactosyl-D-glucosylceramide + H2O <=> GM3 + N-Acetyl-D-galactosamine (R04586, EC 3.2.1.52). Catalysed by hexosaminidase: EYF70_16720, EYF70_16835.
  5-Hydroxykynurenamine <=> 4,6-Dihydroxyquinoline. 5-Hydroxykynurenamine + H2O + Oxygen <=> 4,6-Dihydroxyquinoline + Ammonia + Hydrogen peroxide + H2O (R04908, EC 1.4.3.4). Catalysed by monoamine oxidase: EYF70_25565.
  L-Selenocystathionine <=> Selenohomocysteine. L-Selenocystathionine + H2O <=> Selenohomocysteine + Ammonia + Pyruvate (R04941, EC 4.4.1.13). Catalysed by cysteine-S-conjugate beta-lyase: EYF70_14260.
  Selenohomocysteine <=> L-Selenomethionine. Selenohomocysteine + 5-Methyltetrahydropteroyltri-L-glutamate <=> L-Selenomethionine + Tetrahydropteroyltri-L-glutamate (R09365, EC 2.1.1.13, 2.1.1.14). Catalysed by 5-methyltetrahydrofolate--homocysteine methyltransferase: metH; 5-methyltetrahydropteroyltriglutamate--homocysteine methyltransferase: metE.
  L-Selenomethionine <=> Selenomethionyl-tRNA(Met). ATP + L-Selenomethionine + tRNA(Met) <=> AMP + Diphosphate + Selenomethionyl-tRNA(Met) (R04773, EC 6.1.1.10). Catalysed by methionyl-tRNA synthetase: EYF70_07335.
  GA2 <=> Lactosylceramide. GA2 + H2O <=> Lactosylceramide + N-Acetyl-D-galactosamine (R03492, EC 3.2.1.52). Catalysed by hexosaminidase: EYF70_16720, EYF70_16835.
  2',3'-Cyclic GMP <=> Guanosine 3'-phosphate. 2',3'-Cyclic GMP + H2O <=> Guanosine 3'-phosphate (R05135, EC 3.1.4.16). Catalysed by 2',3'-cyclic-nucleotide 2'-phosphodiesterase / 3'-nucleotidase: EYF70_04980.
  Guanosine 3'-phosphate <=> Guanosine. Guanosine 3'-phosphate + H2O <=> Guanosine + Orthophosphate (R02148, EC 3.1.3.6). Catalysed by 2',3'-cyclic-nucleotide 2'-phosphodiesterase / 3'-nucleotidase: EYF70_04980; 5'/3'-nucleotidase: surE.
  D-Galactarate <=> 5-Dehydro-4-deoxy-D-glucarate. D-Galactarate <=> 5-Dehydro-4-deoxy-D-glucarate + H2O (R05608, EC 4.2.1.42). Catalysed by galactarate dehydratase: garD (EYF70_02490).
  Cobalt-precorrin 3 <=> Cobalt-precorrin 4. Cobalt-precorrin 3 + S-Adenosyl-L-methionine <=> Cobalt-precorrin 4 + S-Adenosyl-L-homocysteine (R05809, EC 2.1.1.131). Catalysed by precorrin-3B C17-methyltransferase / cobalt-factor III methyltransferase: cobJ.
  1-(1-Alkenyl)-sn-glycero-3-phosphoethanolamine <=> O-1-Alk-1-enyl-2-acyl-sn-glycero-3-phosphoethanolamine. O-1-Alk-1-enyl-2-acyl-sn-glycero-3-phosphoethanolamine + H2O <=> 1-(1-Alkenyl)-sn-glycero-3-phosphoethanolamine + Carboxylate (R07379, EC 3.1.1.4). Catalysed by phospholipase A1/A2: EYF70_13145.
  2-Fluorobenzoate <=> 2-Fluorocyclohexadiene-cis,cis-1,2-diol-1-carboxylate. 2-Fluorobenzoate + NADH + H+ + Oxygen <=> 2-Fluorocyclohexadiene-cis,cis-1,2-diol-1-carboxylate + NAD+ (R08100, EC 1.14.12.10). Catalysed by benzoate/toluate 1,2-dioxygenase subunit alpha: benA; benzoate/toluate 1,2-dioxygenase subunit beta: benB; benzoate/toluate 1,2-dioxygenase reductase component: EYF70_17205.
  3-Fluorobenzoate <=> 5-Fluorocyclohexadiene-cis,cis-1,2-diol-1-carboxylate. 3-Fluorobenzoate + NADH + H+ + Oxygen <=> 5-Fluorocyclohexadiene-cis,cis-1,2-diol-1-carboxylate + NAD+ (R08109, EC 1.14.12.10). Catalysed by benzoate/toluate 1,2-dioxygenase subunit alpha: benA; benzoate/toluate 1,2-dioxygenase subunit beta: benB; benzoate/toluate 1,2-dioxygenase reductase component: EYF70_17205.
  5-Fluorocyclohexadiene-cis,cis-1,2-diol-1-carboxylate <=> 4-Fluorocatechol. 5-Fluorocyclohexadiene-cis,cis-1,2-diol-1-carboxylate + NAD+ <=> 4-Fluorocatechol + NADH + CO2 + H+ (R08112, EC 1.3.1.25). Catalysed by dihydroxycyclohexadiene carboxylate dehydrogenase: EYF70_17200.
  4-Fluorocatechol <=> 3-Fluoro-cis,cis-muconate. 4-Fluorocatechol + Oxygen <=> 3-Fluoro-cis,cis-muconate (R08115, EC 1.13.11.1). Catalysed by catechol 1,2-dioxygenase: catA.
  4-Fluorobenzoate <=> 4-Fluorocyclohexadiene-cis,cis-1,2-diol-1-carboxylate. 4-Fluorobenzoate + NADH + H+ + Oxygen <=> 4-Fluorocyclohexadiene-cis,cis-1,2-diol-1-carboxylate + NAD+ (R08110, EC 1.14.12.10). Catalysed by benzoate/toluate 1,2-dioxygenase subunit alpha: benA; benzoate/toluate 1,2-dioxygenase subunit beta: benB; benzoate/toluate 1,2-dioxygenase reductase component: EYF70_17205.
  4-Fluorocyclohexadiene-cis,cis-1,2-diol-1-carboxylate <=> 4-Fluorocatechol. 4-Fluorocyclohexadiene-cis,cis-1,2-diol-1-carboxylate + NAD+ <=> 4-Fluorocatechol + NADH + CO2 + H+ (R08113, EC 1.3.1.25). Catalysed by dihydroxycyclohexadiene carboxylate dehydrogenase: EYF70_17200.
  FADH2 <=> FAD. FADH2 + NAD+ <=> FAD + NADH + H+ (R09748, EC 1.5.1.36). Catalysed by flavin reductase (NADH): EYF70_08035.
  Reduced riboflavin <=> Riboflavin. Reduced riboflavin + NAD+ <=> Riboflavin + NADH + H+ (R09750, EC 1.5.1.36). Catalysed by flavin reductase (NADH): EYF70_08035.
  Linamarin <=> Acetone cyanohydrin. Linamarin + H2O <=> Acetone cyanohydrin + beta-D-Glucose (R10040, EC 3.2.1.21). Catalysed by beta-glucosidase: EYF70_00295, EYF70_08060, EYF70_15110; beta-glucosidase: EYF70_10455, EYF70_18255.
  L-Allothreonine <=> L-2-Amino-3-oxobutanoic acid. L-Allothreonine + NADP+ <=> L-2-Amino-3-oxobutanoic acid + NADPH + H+ (R10851, EC 1.1.1.381). Catalysed by 3-hydroxy acid dehydrogenase / malonic semialdehyde reductase: EYF70_20105.
  (S)-2-Aminobutanoate <=> 2-Oxobutanoate. (S)-2-Aminobutanoate + 2-Oxoglutarate <=> 2-Oxobutanoate + L-Glutamate (R10991, EC 2.6.1.42). Catalysed by branched-chain amino acid aminotransferase: EYF70_08660.
  (S)-2-Aminobutanoate <=> gamma-L-Glutamyl-L-2-aminobutyrate. ATP + L-Glutamate + (S)-2-Aminobutanoate <=> ADP + Orthophosphate + gamma-L-Glutamyl-L-2-aminobutyrate (R10993, EC 6.3.2.2). Catalysed by glutamate---cysteine ligase: EYF70_28180.
  H. pylori KDO2-lipid IVA <=> Stearoyl-KDO2-lipid IVA. Octadecanoyl-[acyl-carrier protein] + H. pylori KDO2-lipid IVA <=> Stearoyl-KDO2-lipid IVA + Acyl-carrier protein (R12193, EC 2.3.1.-). Catalysed by Kdo2-lipid IVA lauroyltransferase/acyltransferase: EYF70_27225.
  Acyl-[acyl-carrier protein] <=> Acyl phosphate. Acyl-[acyl-carrier protein] + Orthophosphate <=> Acyl phosphate + Acyl-carrier protein (R12240, EC 2.3.1.274). Catalysed by phosphate acyltransferase: plsX (EYF70_07655).
  Daidzin <=> Daidzein. Daidzin + H2O <=> Daidzein + beta-D-Glucose (R13051, EC 3.2.1.21). Catalysed by beta-glucosidase: EYF70_00295, EYF70_08060, EYF70_15110; beta-glucosidase: EYF70_10455, EYF70_18255.

[Other genes on the map]
  ccoN (EYF70_29220): cytochrome c oxidase cbb3-type subunit I [K00404; EC 7.1.1.9]
  ccoO (EYF70_29215): cytochrome c oxidase cbb3-type subunit II [K00405]
  ccoP (EYF70_29205): cytochrome c oxidase cbb3-type subunit III [K00406]
  petA (EYF70_27525): ubiquinol-cytochrome c reductase iron-sulfur subunit [K00411; EC 7.1.1.8]
  EYF70_27520: cytochrome bc complex cytochrome b subunit [K00412]
  atpB (EYF70_28640): F-type H+-transporting ATPase subunit a [K02108]
  EYF70_28630: F0F1 ATP synthase subunit B [K02109]
  atpE (EYF70_28635): F-type H+-transporting ATPase subunit c [K02110]
  atpD (EYF70_28610): F-type H+/Na+-transporting ATPase subunit beta [K02112; EC 7.1.2.2, 7.2.2.1]
  EYF70_28605: F0F1 ATP synthase subunit epsilon [K02114]
  atpG (EYF70_28615): F-type H+-transporting ATPase subunit gamma [K02115]
  EYF70_24025: cytochrome c oxidase assembly protein [K02258]
  ctaD (EYF70_02925): cytochrome c oxidase subunit I [K02274; EC 7.1.1.9]
  ctaD (EYF70_07400): cytochrome c oxidase subunit I [K02274; EC 7.1.1.9]
  ctaD (EYF70_24030): cytochrome c oxidase subunit I [K02274; EC 7.1.1.9]
  EYF70_07395: c-type cytochrome [K02275; EC 7.1.1.9]
  EYF70_02930: cytochrome C oxidase subunit III [K02276; EC 7.1.1.9]
  cyoC (EYF70_12195): cytochrome o ubiquinol oxidase subunit III [K02299]
  cyoD (EYF70_12200): cytochrome o ubiquinol oxidase subunit IV [K02300]
  waaC (EYF70_02375): lipopolysaccharide heptosyltransferase I [K02841; EC 2.4.99.23]
  waaF (EYF70_03165): lipopolysaccharide heptosyltransferase II [K02843; EC 2.4.99.24]
  pbpC (EYF70_06080): penicillin-binding protein 1C [K05367; EC 2.4.99.28]
  mrdA (EYF70_24690): penicillin-binding protein 2 [K05515; EC 3.4.16.4]
  EYF70_14235: c-type cytochrome [K08738]

Name of this pathway: Metabolic pathways - Pseudoduganella albidiflava
KEGG pathway mali01100

[Modules complete in this genome]
  Valine/isoleucine biosynthesis, pyruvate => valine / 2-oxobutanoate => isoleucine (M00019)
  Cysteine biosynthesis, serine => cysteine (M00021)
  Shikimate pathway, phosphoenolpyruvate + erythrose-4P => chorismate (M00022)
  Tryptophan biosynthesis, chorismate => tryptophan (M00023)
  Phenylalanine biosynthesis, chorismate => phenylpyruvate => phenylalanine (M00024)
  Tyrosine biosynthesis, chorismate => HPP => tyrosine (M00025)
  Riboflavin biosynthesis, plants and bacteria, GTP => riboflavin/FMN/FAD (M00125)
  Histidine biosynthesis, PRPP => histidine (M00026)
  Pyrimidine degradation, uracil => beta-alanine, thymine => 3-aminoisobutanoate (M00046)
  De novo purine biosynthesis, PRPP + glutamine => IMP (M00048)
  Adenine ribonucleotide biosynthesis, IMP => ADP,ATP (M00049)
  Pyrimidine ribonucleotide biosynthesis, UMP => UDP/UTP,CDP/CTP (M00052)
  Cytochrome c oxidase, cbb3-type (M00156)
  Deoxyribonucleotide biosynthesis, ADP/GDP/CDP/UDP => dATP/dGTP/dCTP/dUTP (M00053)
  CMP-KDO biosynthesis, ribulose-5P => CMP-KDO (M00063)
  Tyrosine degradation, tyrosine => homogentisate (M00044)
  Histidine degradation, histidine => N-formiminoglutamate => glutamate (M00045)
  NADH:quinone oxidoreductase, prokaryotes (M00144)
  Succinate dehydrogenase, prokaryotes (M00149)
  Citrate cycle, first carbon oxidation, oxaloacetate => 2-oxoglutarate (M00010)
  Citrate cycle, second carbon oxidation, 2-oxoglutarate => oxaloacetate (M00011)
  Glyoxylate cycle (M00012)
  Glycolysis, core module involving three-carbon compounds (M00002)
  Gluconeogenesis, oxaloacetate => fructose-6P (M00003)
  Glycolysis (Embden-Meyerhof pathway), glucose => pyruvate (M00001)
  Ubiquinone biosynthesis, prokaryotes, chorismate (+ polyprenyl-PP) => ubiquinol (M00117)
  Pentose phosphate pathway, non-oxidative phase, fructose-6P => ribose-5P (M00007)
  Proline biosynthesis, glutamate => proline (M00015)
  Lysine biosynthesis, succinyl-DAP pathway, aspartate => lysine (M00016)
  Coenzyme A biosynthesis, pantothenate => CoA (M00120)
  Heme biosynthesis, plants and bacteria, glutamate => heme (M00121)
  Cobalamin biosynthesis, cobyrinate a,c-diamide => cobalamin (M00122)
  Biotin biosynthesis, pimeloyl-ACP/CoA => biotin (M00123)
  Cytochrome bc1 complex respiratory unit (M00151)
  Cytochrome c oxidase, prokaryotes (M00155)
  UDP-Glc biosynthesis, Glc => UDP-Glc (M00549)
  Galactonate degradation, De Ley-Doudoroff pathway, galactonate => glycerate-3P (M00552)
  Glycine cleavage system (M00621)
  Galactose degradation, Leloir pathway, galactose => alpha-D-glucose-1P (M00632)
  Cytochrome o ubiquinol oxidase (M00417)
  Assimilatory nitrate reduction, nitrate => ammonia (M00531)
  UDP-Gal biosynthesis, Gal => UDP-Gal (M00554)
  Dissimilatory nitrate reduction, nitrate => ammonia (M00530)
  Benzoate degradation, benzoate => catechol / methylbenzoate => methylcatechol (M00551)
  Catechol ortho-cleavage, catechol => 3-oxoadipate (M00568)
  Isoleucine biosynthesis, threonine => 2-oxobutanoate => isoleucine (M00570)
  F-type ATPase, prokaryotes and chloroplasts (M00157)
  Phosphate acetyltransferase-acetate kinase pathway, acetyl-CoA => acetate (M00579)
  Leucine biosynthesis, 2-oxoisovalerate => 2-oxoisocaproate (M00432)
  Fatty acid biosynthesis, elongation (M00083)
  CAM (Crassulacean acid metabolism), dark (M00168)
  Pyruvate oxidation, pyruvate => acetyl-CoA (M00307)
  Phosphatidylethanolamine (PE) biosynthesis, PA => PS => PE (M00093)
  Arginine biosynthesis, ornithine => arginine (M00844)
  dTDP-L-Rha biosynthesis, Glc-1P => dTDP-L-Rha (M00793)
  Arginine succinyltransferase pathway, arginine => glutamate (M00879)
  Lipoic acid biosynthesis, plants and bacteria, octanoyl-ACP => dihydrolipoyl-E2/H (M00881)
  Pyrimidine deoxyribonucleotide biosynthesis, UDP => dTTP (M00938)
  Proline degradation, proline => glutamate (M00970)
  Guanine ribonucleotide degradation, GMP => Urate (M00959)
  UDP-GlcNAc biosynthesis, prokaryotes, Fru-6P => UDP-GlcNAc (M00909)
  Adenine ribonucleotide degradation, AMP => Urate (M00958)
  UDP-MurNAc biosynthesis, Fru-6P => UDP-MurNAc (M00995)
  UDP-GalNAcA biosynthesis, UDP-GlcNAc => UDP-GalNAcA (M01036)
  PreQ1 biosynthesis, GTP => 7-Aminomethyl-7-deazaguanine (M00988)
  GDP-D-Rha4N biosynthesis, Fru-6P => GDP-D-Rha4N (M01006)
  UDP-MurNAc biosynthesis, anhMurNAc => UDP-MurNAc (M00996)
  UDP-Galf biosynthesis, UDP-Glc => UDP-Galf (M01004)
  Zeaxanthin biosynthesis, lycopene => beta-carotene => zeaxanthin (M01045)
  Methylcitrate cycle (M00982)
  GDP-Man biosynthesis, Fru-6P => GDP-Man (M01000)
  GDP-6-deoxy-Tal biosynthesis, GDP-Man => GDP-6-deoxy-Tal (M01019)

[Related pathways]
  Glycolysis / Gluconeogenesis; Citrate cycle (TCA cycle); Pentose phosphate pathway; Pentose and glucuronate interconversions; Fructose and mannose metabolism; Galactose metabolism; Ascorbate and aldarate metabolism; Fatty acid biosynthesis; Fatty acid degradation; Ubiquinone and other terpenoid-quinone biosynthesis; Oxidative phosphorylation; Arginine biosynthesis; Purine metabolism; Pyrimidine metabolism; Alanine, aspartate and glutamate metabolism; Glycine, serine and threonine metabolism; Monobactam biosynthesis; Cysteine and methionine metabolism; Valine, leucine and isoleucine degradation; Valine, leucine and isoleucine biosynthesis; Lysine biosynthesis; Lysine degradation; Penicillin and cephalosporin biosynthesis; Arginine and proline metabolism; Carbapenem biosynthesis; Histidine metabolism; Tyrosine metabolism; Phenylalanine metabolism; Chlorocyclohexane and chlorobenzene degradation; Benzoate degradation; Fluorobenzoate degradation; Tryptophan metabolism; Phenylalanine, tyrosine and tryptophan biosynthesis; Novobiocin biosynthesis; beta-Alanine metabolism; Taurine and hypotaurine metabolism; Selenocompound metabolism; Cyanoamino acid metabolism; D-Amino acid metabolism; Glutathione metabolism; Starch and sucrose metabolism; Other glycan degradation; Amino sugar and nucleotide sugar metabolism; Streptomycin biosynthesis; Polyketide sugar unit biosynthesis; Acarbose and validamycin biosynthesis; Lipopolysaccharide biosynthesis; O-Antigen nucleotide sugar biosynthesis; Exopolysaccharide biosynthesis; Peptidoglycan biosynthesis; Teichoic acid biosynthesis; Glycerolipid metabolism; Inositol phosphate metabolism; Glycerophospholipid metabolism; Ether lipid metabolism; Arachidonic acid metabolism; alpha-Linolenic acid metabolism; Sphingolipid metabolism; Pyruvate metabolism; Xylene degradation; Toluene degradation; Chloroalkane and chloroalkene degradation; Naphthalene degradation; Aminobenzoate degradation; Glyoxylate and dicarboxylate metabolism; Nitrotoluene degradation; Propanoate metabolism; Styrene degradation; Butanoate metabolism; C5-Branched dibasic acid metabolism; One carbon pool by folate; Methane metabolism; Carbon fixation by Calvin cycle; Other carbon fixation pathways; Thiamine metabolism; Riboflavin metabolism; Vitamin B6 metabolism; Nicotinate and nicotinamide metabolism; Pantothenate and CoA biosynthesis; Biotin metabolism; Lipoic acid metabolism; Folate biosynthesis; Porphyrin metabolism; Terpenoid backbone biosynthesis; Limonene degradation; Carotenoid biosynthesis; Pinene, camphor and geraniol degradation; Nitrogen metabolism; Sulfur metabolism; Degradation of flavonoids; Biosynthesis of various alkaloids; Biosynthesis of various plant secondary metabolites; Biosynthesis of unsaturated fatty acids
